# Cardiolipin Biosynthesis CL(i-12:0/14:0/14:0/22:0) (SMP0230897)

Organism: Homo sapiens
Category: Metabolite Pathway / Metabolic

## Summary
Cardiolipin (CL) is an important component of the inner mitochondrial membrane where it constitutes about 20% of the total lipid composition. It is essential for the optimal function of numerous enzymes that are involved in mitochondrial energy metabolism (Wikipedia). Cardiolipin biosynthesis occurs mainly in the mitochondria, but there also exists an alternative synthesis route for CDP-diacylglycerol that takes place in the endoplasmic reticulum. This second route may supplement this pathway. All membrane-localized enzymes are coloured dark green in the image. First, dihydroxyacetone phosphate (or glycerone phosphate) from glycolysis is used by the cytosolic enzyme glycerol-3-phosphate dehydrogenase [NAD(+)] to synthesize sn-glycerol 3-phosphate. Second, the mitochondrial outer membrane enzyme glycerol-3-phosphate acyltransferase esterifies an acyl-group to the sn-1 position of sn-glycerol 3-phosphate to form 1-acyl-sn-glycerol 3-phosphate (lysophosphatidic acid or LPA). Third, the enzyme 1-acyl-sn-glycerol-3-phosphate acyltransferase converts LPA into phosphatidic acid (PA or 1,2-diacyl-sn-glycerol 3-phosphate) by esterifying an acyl-group to the sn-2 position of the glycerol backbone. PA is then transferred to the inner mitochondrial membrane to continue cardiolipin synthesis. Fourth, magnesium-dependent phosphatidate cytidylyltransferase catalyzes the conversion of PA into CDP-diacylglycerol. Fifth, CDP-diacylglycerol--glycerol-3-phosphate 3-phosphatidyltransferase synthesizes phosphatidylglycerophosphate (PGP). Sixth, phosphatidylglycerophosphatase and protein-tyrosine phosphatase dephosphorylates PGP to form phosphatidylglycerol (PG). Last, cardiolipin synthase catalyzes the synthesis of cardiolipin by transferring a phosphatidyl group from a second CDP-diacylglycerol to PG. It requires a divalent metal cation cofactor.

## Reactions among these elements
1. Dihydroxyacetone phosphate + NADH => Glycerol 3-phosphate + NAD; enzyme: Glycerol-3-phosphate dehydrogenase [NAD(+)], cytoplasmic (GPD1)
2. Isododecanoyl-CoA + Glycerol 3-phosphate => Coenzyme A + LysoPA(i-12:0/0:0); enzyme: Glycerol-3-phosphate acyltransferase (GPAM)

## Proteins
Glycerol-3-phosphate dehydrogenase [NAD(+)], cytoplasmic (GPD1, P21695); 1-Acyl-sn-glycerol-3-phosphate acyltransferase epsilon (AGPAT5, Q9NUQ2); Phosphatidate cytidylyltransferase 2 (CDS2, O95674); CDP-diacylglycerol--glycerol-3-phosphate 3-phosphatidyltransferase, mitochondrial (PGS1, Q32NB8); Phosphatidylglycerophosphatase and protein-tyrosine phosphatase 1 (PTPMT1, Q8WUK0); Cardiolipin synthase (CRLS1, Q9UJA2); Glycerol-3-phosphate acyltransferase

## Genes in the diagram
GPAM

## Metabolites
CDP-DG(14:0/22:0); Coenzyme A; Cytidine monophosphate; Cytidine triphosphate; Dihydroxyacetone phosphate; Glycerol 3-phosphate; Hydrogen Ion; Isododecanoyl-CoA; LysoPA(i-12:0/0:0); NAD; NADH; PG(16:0/16:0); Phosphate; Pyrophosphate; Tetradecanoyl-CoA ; Water

## References
PMID 16678169, PMID 21173190, PMID 22409430, PMID 16460752, PMID 24549054, PMID 7772607, PMID 14702039, PMID 17974005